Reactions with no subsystem in Lactobacillus gasseri (part 1 of 2)
Subsystem of Lactobacillus gasseri SJ-9E-US (Tjmoutinho/Lactobacillus), a genome-scale metabolic model of Lactobacillus gasseri. It holds 245 reactions and 173 genes.

1. N-Acyl-L-aspartate amidohydrolase, EC 3.5.1.15
   H2O + N-Acyl-L-aspartate <=> L-Aspartate + Carboxylic acid  (cytosol)
   Genes: 575603_._3_._peg_._1649 or 575603_._3_._peg_._507

2. aminopeptidase, EC 3.4.13.18
   H2O + gly-asp-L <=> Glycine + L-Aspartate  (cytosol)
   Genes: 575603_._3_._peg_._121 or 575603_._3_._peg_._167

3. Gly-Phe aminopeptidase, EC 3.4.11.2
   H2O + Gly-Phe <=> Glycine + L-Phenylalanine  (cytosol)
   Genes: 575603_._3_._peg_._121 or 575603_._3_._peg_._167

4. aminopeptidase, EC 3.4.13.18
   H2O + L-alanylglycine <=> Glycine + L-Alanine  (cytosol)
   Genes: 575603_._3_._peg_._121 or 575603_._3_._peg_._167

5. Gly-Try aminopeptidase, EC 3.4.11.2
   H2O + Gly-Tyr <=> Glycine + L-Tyrosine  (cytosol)
   Genes: 575603_._3_._peg_._121 or 575603_._3_._peg_._167

6. aminopeptidase, EC 3.4.13.18
   H2O + Gly-Gln <=> Glycine + L-Glutamine  (cytosol)
   Genes: 575603_._3_._peg_._121 or 575603_._3_._peg_._167

7. Gly-Cys aminopeptidase, EC 3.4.11.2
   H2O + Gly-Cys <=> Glycine + L-Cysteine  (cytosol)
   Genes: 575603_._3_._peg_._121 or 575603_._3_._peg_._167

8. methionyl aminopeptidase
   H2O + gly-glu-L <=> L-Glutamate + Glycine  (cytosol)
   Genes: 575603_._3_._peg_._121 or 575603_._3_._peg_._167

9. 10-Formyltetrahydrofolate:L-glutamate ligase (ADP-forming), EC 6.3.2.12, 6.3.2.17
   ATP + L-Glutamate + 10-Formyltetrahydrofolate => ADP + Phosphate + H+ + 10-Formyl-THF-L-glutamate  (cytosol)
   Genes: 575603_._3_._peg_._640 and 575603_._3_._peg_._640

10. methionyl aminopeptidase
   H2O + ala-L-glu-L <=> L-Glutamate + L-Alanine  (cytosol)
   Genes: 575603_._3_._peg_._121 or 575603_._3_._peg_._167

11. 4-Hydroxy-L-glutamate:2-oxoglutarate aminotransferase, EC 2.6.1.23
   2-Oxoglutarate + 4-Hydroxy-L-glutamate <=> L-Glutamate + 4-Hydroxy-2-oxoglutarate  (cytosol)
   Genes: 575603_._3_._peg_._684

12. ATP:L-glutamate 1-phosphotransferase, EC 2.7.2.13
   ATP + L-Glutamate + H+ <=> ADP + L-Glutamyl 1-phosphate  (cytosol)
   Genes: 575603_._3_._peg_._728

13. GramPositiveBiomass auto biomass
   41.2914 ATP + 0.00793966 NAD + 0.00793966 NADP + 0.00793966 CoA + 0.00793966 FAD + 0.00793966 Pyridoxal phosphate + 0.00793966 S-Adenosyl-L-methionine + 0.261005 L-Glutamate + 0.00793966 Heme + 0.00793966 Mn2+ + 0.409331 Glycine + 0.00793966 Zn2+ + 0.267561 L-Alanine + 0.0424026 GTP + 0.323695 L-Lysine + 0.148326 L-Aspartate + 0.00793966 GSH + 0.00793966 Sulfate + 0.193398 L-Arginine + 0.0261242 CTP + 0.261005 L-Glutamine + 0.216753 L-Serine + 0.00793966 TPP + 0.00793966 Cu2+ + 0.113498 L-Methionine + 0.0282247 UTP + 0.00793966 Ca2+ + 0.0544956 L-Tryptophan + 0.176189 L-Phenylalanine + 41.257 H+ + 0.11104 L-Tyrosine + 0.056954 L-Cysteine + 0.00793966 Tetrahydrofolate + 0.00793966 Cl- + 0.34746 L-Leucine + 0.0174946 dATP + 0.00793966 Putrescine + 0.0819482 L-Histidine + 0.161028 L-Proline + 0.148326 L-Asparagine + 0.00793966 Co2+ + 0.307716 L-Valine + 0.186842 L-Threonine + 0.00793966 Calomide + 0.00793966 10-Formyltetrahydrofolate + 0.00793966 K+ + 0.00793966 Riboflavin + 0.00938296 dGTP + 0.00793966 Mg + 0.00793966 Spermidine + 0.270429 L-Isoleucine + 0.00793966 5-Methyltetrahydrofolate + 0.00938296 dCTP + 0.0174946 TTP + 0.00793966 Siroheme + 0.00180606 Bactoprenyl diphosphate + 0.00793966 Fe2+ + 0.00793966 fe3 + 0.00180606 tcam + 0.00793966 ACP + 0.00793966 2-Demethylmenaquinone 8 + 0.00793966 Menaquinone 8 + 0.00858713 phosphatidylethanolamine dioctadecanoyl + 0.00858713 Phosphatidylglycerol dioctadecanoyl + 0.00793966 Ubiquinone-8 + 0.00180606 Peptidoglycan polymer (n subunits) + 0.00180606 glycerol teichoic acid (n=45), linked, unsubstituted + 0.00180606 glycerol teichoic acid (n=45), linked, D-ala substituted + 0.00180606 glycerol teichoic acid (n=45), linked, glucose substituted + 0.00858713 Diisoheptadecanoylphosphatidylethanolamine + 0.00858713 Dianteisoheptadecanoylphosphatidylethanolamine + 0.00858713 Diisoheptadecanoylphosphatidylglycerol + 0.00858713 Dianteisoheptadecanoylphosphatidylglycerol + 0.00180606 Stearoyllipoteichoic acid (n=24), linked, unsubstituted + 0.00180606 Isoheptadecanoyllipoteichoic acid (n=24), linked, unsubstituted + 0.00180606 Anteisoheptadecanoyllipoteichoic acid (n=24), linked, unsubstituted + 0.00180606 Stearoyllipoteichoic acid (n=24), linked, glucose substituted + 0.00180606 Isoheptadecanoyllipoteichoic acid (n=24), linked, glucose substituted + 0.00180606 Anteisoheptadecanoyllipoteichoic acid (n=24), linked, glucose substituted + 0.00180606 Stearoyllipoteichoic acid (n=24), linked, N-acetyl-D-glucosamine + 0.00180606 Isoheptadecanoyllipoteichoic acid (n=24), linked, N-acetyl-D-glucosamine + 0.00180606 Anteisoheptadecanoyllipoteichoic acid (n=24), linked, N-acetyl-D-glucosamine + 0.00180606 Stearoyllipoteichoic acid (n=24), linked, D-alanine substituted + 0.00180606 Isoheptadecanoyllipoteichoic acid (n=24), linked, D-alanine substituted + 0.00180606 Anteisoheptadecanoyllipoteichoic acid (n=24), linked, D-alanine substituted + 0.00858713 Stearoylcardiolipin (B. subtilis) + 0.00858713 Isoheptadecanoylcardiolipin (B. subtilis) + 0.00858713 Anteisoheptadecanoylcardiolipin (B. subtilis) + Protein biosynthesis + DNA replication + RNA transcription => 45.354 H2O + 41.257 ADP + 41.2491 Phosphate + 0.184901 PPi + 0.00793966 Dimethylbenzimidazole + 0.00793966 Cobinamide + Biomass + 0.00793966 apo-ACP + 0.00722423 Peptidoglycan polymer (n-1 subunits)  (cytosol)

14. Peptidoglycan subunit synthesis
   Undecaprenyl-diphospho-N-acetylmuramoyl--N-acetylglucosamine-L-ala-D-glu-meso-2-6-diaminopimeloyl-D-ala-D-ala + Peptidoglycan polymer (n-1 subunits) <=> Bactoprenyl diphosphate + Peptidoglycan polymer (n subunits)  (cytosol)
   Genes: 575603_._3_._peg_._446 or 575603_._3_._peg_._869 or 575603_._3_._peg_._949

15. Teichoic acid (D-alanine substituted) export, EC 3.6.3.40
   Prenol-45n teichoic acid-alanine substituted + Peptidoglycan polymer (n-1 subunits) => H+ + Undecaprenylphosphate + glycerol teichoic acid (n=45), linked, D-ala substituted  (cytosol)

16. Teichoic acid (glucose substituted) export, EC 3.6.3.40
   Prenol-45n teichoic acid-glucose substituted + Peptidoglycan polymer (n-1 subunits) => H+ + Undecaprenylphosphate + glycerol teichoic acid (n=45), linked, glucose substituted  (cytosol)

17. Teichoic acid (unsubstituted) export, EC 3.6.3.40
   Prenol-45n teichoic acid + Peptidoglycan polymer (n-1 subunits) => H+ + Undecaprenylphosphate + glycerol teichoic acid (n=45), linked, unsubstituted  (cytosol)

18. methionyl aminopeptidase
   H2O + ala-L-Thr-L <=> L-Alanine + L-Threonine  (cytosol)
   Genes: 575603_._3_._peg_._121 or 575603_._3_._peg_._167

19. aminopeptidase, EC 3.4.13.18
   H2O + Ala-Gln <=> L-Alanine + L-Glutamine  (cytosol)
   Genes: 575603_._3_._peg_._121 or 575603_._3_._peg_._167

20. aminopeptidase, EC 3.4.13.18
   H2O + ala-L-asp-L <=> L-Alanine + L-Aspartate  (cytosol)
   Genes: 575603_._3_._peg_._121 or 575603_._3_._peg_._167

21. aminopeptidase, EC 3.4.13.18
   H2O + Ala-His <=> L-Alanine + L-Histidine  (cytosol)
   Genes: 575603_._3_._peg_._121 or 575603_._3_._peg_._167

22. methionyl aminopeptidase
   H2O + H+ + met-L-ala-L <=> L-Alanine + L-Methionine  (cytosol)
   Genes: 575603_._3_._peg_._121 or 575603_._3_._peg_._167

23. aminopeptidase, EC 3.4.13.18
   H2O + Gly-Met <=> Glycine + L-Methionine  (cytosol)
   Genes: 575603_._3_._peg_._121 or 575603_._3_._peg_._167

24. Gly-Leu aminopeptidase, EC 3.4.11.2
   H2O + Gly-Leu <=> Glycine + L-Leucine  (cytosol)
   Genes: 575603_._3_._peg_._121 or 575603_._3_._peg_._167

25. Glycodeoxycholate amidohydrolase, EC 3.5.1.24
   H2O + Glycodeoxycholate <=> Glycine + Deoxycholate  (cytosol)
   Genes: 575603_._3_._peg_._901

26. methionyl aminopeptidase
   H2O + gly-asn-L <=> Glycine + L-Asparagine  (cytosol)
   Genes: 575603_._3_._peg_._121 or 575603_._3_._peg_._167

27. Taurodeoxycholate amidohydrolase, EC 3.5.1.24
   H2O + Taurodeoxycholate <=> Taurine + Deoxycholate  (cytosol)
   Genes: 575603_._3_._peg_._901

28. thiazole phosphate synthesis
   ATP + L-Tyrosine + L-Cysteine + 1-deoxy-D-xylulose5-phosphate => H2O + CO2 + PPi + AMP + L-Alanine + 2 H+ + 4-Methyl-5--2-phosphoethyl-thiazole + 4-Hydroxy-benzylalcohol  (cytosol)
   Genes: 575603_._3_._peg_._614

29. O-Acylcarnitine acylhydrolase, EC 3.1.1.28
   H2O + O-Acylcarnitine <=> Carboxylic acid + H+ + Carnitine  (cytosol)
   Genes: 575603_._3_._peg_._769

30. rxn07056, EC 3.5.1.1, 3.5.1.12, 3.5.1.19
   H2O + Amide <=> NH3 + Carboxylic acid  (cytosol)
   Genes: 575603_._3_._peg_._1328 or 575603_._3_._peg_._375

31. isohexadecanoyl-lipoteichoic acid synthesis (n=24), linked, unsubstituted, EC 2.7.8.12
   24 CDPglycerol + Diglucosyl-1,2 diisohexadecanoylglycerol <=> 24 CMP + 24 H+ + Isohexadecanoyllipoteichoic acid (n=24), linked, unsubstituted  (cytosol)
   Genes: 575603_._3_._peg_._906

32. isohexadecanoyl-lipoteichoic acid synthesis (n=24), unlinked, D-alanine substituted
   24 ATP + 24 D-Alanine + Isohexadecanoyllipoteichoic acid (n=24), linked, unsubstituted => 24 PPi + 24 AMP + 48 H+ + Isohexadecanoyllipoteichoic acid (n=24), linked, D-alanine substituted  (cytosol)
   Genes: 575603_._3_._peg_._1462 or 575603_._3_._peg_._1463

33. isohexadecanoyl-lipoteichoic acid synthesis (n=24), linked, glucose substituted, EC 2.4.1.52
   24 UDP-glucose + Isohexadecanoyllipoteichoic acid (n=24), linked, unsubstituted <=> 24 UDP + Isohexadecanoyllipoteichoic acid (n=24), linked, glucose substituted  (cytosol)
   Genes: 575603_._3_._peg_._913

34. (S,S)-Butane-2,3-diol:NAD+ oxidoreductase
   NAD + (S,S)-2,3-Butanediol <=> NADH + H+ + (S)-Acetoin  (cytosol)
   Genes: 575603_._3_._peg_._1641

35. DNA replication
   => DNA replication  (cytosol)
   Genes: (575603_._3_._peg_._1610 or 575603_._3_._peg_._298) and 575603_._3_._peg_._1013 and 575603_._3_._peg_._1019 and 575603_._3_._peg_._1373 and 575603_._3_._peg_._1375 and 575603_._3_._peg_._1376 and 575603_._3_._peg_._1379 and 575603_._3_._peg_._1380 and 575603_._3_._peg_._180 and 575603_._3_._peg_._201 and 575603_._3_._peg_._304 and 575603_._3_._peg_._305 and 575603_._3_._peg_._312 and 575603_._3_._peg_._334 and 575603_._3_._peg_._421 and 575603_._3_._peg_._422 and 575603_._3_._peg_._595 and 575603_._3_._peg_._836 and 575603_._3_._peg_._900

36. ATP:D-ribose-5-phosphate 1-phosphotransferase, EC 2.7.1.18
   ATP + H+ + ribose-5-phosphate <=> ADP + Ribose 1,5-bisphosphate  (cytosol)
   Genes: 575603_._3_._peg_._671

37. isohexadecanoyl-phosphatidate cytidylyltransferase, EC 2.7.7.41
   CTP + 1,2-diisohexadecanoyl-sn-glycerol 3-phosphate <=> PPi + H+ + CDP-1,2-diisohexadecanoylglycerol  (cytosol)
   Genes: 575603_._3_._peg_._226

38. isohexadecanoyl-CDPdiacylglycerol:sn-glycerol-3-phosphate 3-phosphatidyltransferase, EC 2.7.8.5
   Glycerol-3-phosphate + CDP-1,2-diisohexadecanoylglycerol <=> CMP + Diisohexadecanoylphosphatidylglycerophosphate  (cytosol)
   Genes: 575603_._3_._peg_._759

39. rxn03463, EC 2.4.99.8
   CMP-N-acetylneuraminate + GT1a <=> CMP + H+ + GQ1  (cytosol)
   Genes: 575603_._3_._peg_._174

40. Acylneuraminyl hydrolase, EC 3.2.1.18
   Neu5Ac + GT1b <=> H2O + GQ1  (cytosol)
   Genes: 575603_._3_._peg_._990

41. ATP:nucleoside-phosphate phosphotransferase, EC 2.7.4.4
   ATP + Nucleoside phosphate <=> ADP + NDP  (cytosol)
   Genes: 575603_._3_._peg_._178

42. CDP-diacylglycerol synthetase (n-C14:1), EC 2.7.7.41
   CTP + 1,2-ditetradec-7-enoyl-sn-glycerol 3-phosphate <=> PPi + H+ + CDP-1,2-ditetradec-7-enoylglycerol  (cytosol)
   Genes: 575603_._3_._peg_._226

43. Phosphatidylglycerol synthase (n-C14:1), EC 2.7.8.5
   Glycerol-3-phosphate + CDP-1,2-ditetradec-7-enoylglycerol <=> CMP + Phosphatidylglycerophosphate ditetradec-7-enoyl  (cytosol)
   Genes: 575603_._3_._peg_._759

44. Glycerophosphodiester phosphodiesterase (Glycerophosphoglycerol), EC 3.1.4.46
   H2O + Glycerophosphoglycerol <=> H+ + Glycerol-3-phosphate + Glycerol  (cytosol)
   Genes: 575603_._3_._peg_._1497 or 575603_._3_._peg_._947

45. isopentadecanoyl-CDPdiacylglycerol:sn-glycerol-3-phosphate 3-phosphatidyltransferase, EC 2.7.8.5
   Glycerol-3-phosphate + CDP-1,2-diisopentadecanoylglycerol <=> CMP + Diisopentadecanoylphosphatidylglycerophosphate  (cytosol)
   Genes: 575603_._3_._peg_._759

46. anteisopentadecanoyl-CDPdiacylglycerol:sn-glycerol-3-phosphate 3-phosphatidyltransferase, EC 2.7.8.5
   Glycerol-3-phosphate + CDP-1,2-dianteisopentadecanoylglycerol <=> CMP + Dianteisopentadecanoylphosphatidylglycerophosphate  (cytosol)
   Genes: 575603_._3_._peg_._759

47. Phosphatidylglycerol synthase (n-C16:0), EC 2.7.8.5
   Glycerol-3-phosphate + CDP-1,2-dihexadecanoylglycerol <=> CMP + Phosphatidylglycerophosphate dihexadecanoyl  (cytosol)
   Genes: 575603_._3_._peg_._759

48. Phosphatidylglycerol synthase (n-C18:1), EC 2.7.8.5
   Glycerol-3-phosphate + CDP-1,2-dioctadec-11-enoylglycerol <=> CMP + Phosphatidylglycerophosphate dioctadec-11-enoyl  (cytosol)
   Genes: 575603_._3_._peg_._759

49. Phosphatidylglycerol synthase (n-C18:0), EC 2.7.8.5
   Glycerol-3-phosphate + CDP-1,2-dioctadecanoylglycerol <=> CMP + Phosphatidylglycerophosphate dioctadecanoyl  (cytosol)
   Genes: 575603_._3_._peg_._759

50. anteisoheptadecanoyl-CDPdiacylglycerol:sn-glycerol-3-phosphate 3-phosphatidyltransferase, EC 2.7.8.5
   Glycerol-3-phosphate + CDP-1,2-dianteisoheptadecanoylglycerol <=> CMP + Dianteisoheptadecanoylphosphatidylglycerophosphate  (cytosol)
   Genes: 575603_._3_._peg_._759

51. anteisoheptadecanoyl-Phosphatidylglycerophosphate phosphohydrolase, EC 3.1.3.27
   H2O + Dianteisoheptadecanoylphosphatidylglycerophosphate => Phosphate + H+ + Dianteisoheptadecanoylphosphatidylglycerol  (cytosol)

52. anteisoheptadecanoyl-cardiolipin synthase
   2 Dianteisoheptadecanoylphosphatidylglycerol => Glycerol + Anteisoheptadecanoylcardiolipin (B. subtilis)  (cytosol)

53. Phosphatidylglycerol synthase (n-C14:0), EC 2.7.8.5
   Glycerol-3-phosphate + CDP-1,2-ditetradecanoylglycerol <=> CMP + Phosphatidylglycerophosphate ditetradecanoyl  (cytosol)
   Genes: 575603_._3_._peg_._759

54. isoheptadecanoyl-CDPdiacylglycerol:sn-glycerol-3-phosphate 3-phosphatidyltransferase, EC 2.7.8.5
   Glycerol-3-phosphate + CDP-1,2-diisoheptadecanoylglycerol <=> CMP + Diisoheptadecanoylphosphatidylglycerophosphate  (cytosol)
   Genes: 575603_._3_._peg_._759

55. isoheptadecanoyl-Phosphatidylglycerophosphate phosphohydrolase, EC 3.1.3.27
   H2O + Diisoheptadecanoylphosphatidylglycerophosphate => Phosphate + H+ + Diisoheptadecanoylphosphatidylglycerol  (cytosol)

56. isoheptadecanoyl-cardiolipin synthase
   2 Diisoheptadecanoylphosphatidylglycerol => Glycerol + Isoheptadecanoylcardiolipin (B. subtilis)  (cytosol)

57. isotetradecanoyl-CDPdiacylglycerol:sn-glycerol-3-phosphate 3-phosphatidyltransferase, EC 2.7.8.5
   Glycerol-3-phosphate + CDP-1,2-diisotetradecanoylglycerol <=> CMP + Diisotetradecanoylphosphatidylglycerophosphate  (cytosol)
   Genes: 575603_._3_._peg_._759

58. Phosphatidylglycerol synthase (n-C12:0), EC 2.7.8.5
   Glycerol-3-phosphate + CDP-1,2-didodecanoylglycerol <=> CMP + Phosphatidylglycerophosphate didodecanoyl  (cytosol)
   Genes: 575603_._3_._peg_._759

59. Phosphatidylglycerol synthase (n-C16:1), EC 2.7.8.5
   Glycerol-3-phosphate + CDP-1,2-dihexadec-9-enoylglycerol <=> CMP + Phosphatidylglycerophosphate dihexadec-9-enoyl  (cytosol)
   Genes: 575603_._3_._peg_._759

60. anteisoheptadecanoyl-glycerol-3-phosphate O-acyltransferase, EC 2.3.1.15
   Glycerol-3-phosphate + fa12coa => CoA + 1-anteisoheptadecanoyl-sn-glycerol 3-phosphate  (cytosol)

61. anteisoheptadecanoyl-1-acylglycerol-3-phosphate O-acyltransferase, EC 2.3.1.51
   fa12coa + 1-anteisoheptadecanoyl-sn-glycerol 3-phosphate => CoA + H+ + 1,2-dianteisoheptadecanoyl-sn-glycerol 3-phosphate  (cytosol)

62. anteisoheptadecanoyl-phosphatidate cytidylyltransferase, EC 2.7.7.41
   CTP + 1,2-dianteisoheptadecanoyl-sn-glycerol 3-phosphate <=> PPi + H+ + CDP-1,2-dianteisoheptadecanoylglycerol  (cytosol)
   Genes: 575603_._3_._peg_._226

63. anteisoheptadecanoyl-CDPdiacylglycerol-serine O-phosphatidyltransferase, EC 2.7.8.8
   L-Serine + CDP-1,2-dianteisoheptadecanoylglycerol => CMP + 2 H+ + Dianteisoheptadecanoylphosphatidylserine  (cytosol)

64. anteisoheptadecanoyl-phosphatidylserine decarboxylase, EC 4.1.1.65
   2 H+ + Dianteisoheptadecanoylphosphatidylserine => CO2 + Dianteisoheptadecanoylphosphatidylethanolamine  (cytosol)

65. anteisoheptadecanoyl-Diacylglycerol kinase, EC 2.7.1.107
   ADP + 1,2-dianteisoheptadecanoyl-sn-glycerol 3-phosphate => ATP + 1,2-Dianteisoheptadecanoyl-sn-glycerol  (cytosol)

66. anteisoheptadecanoyl-UDP-glucosyltransferase (monoglucosyl)
   UDP-glucose + 1,2-Dianteisoheptadecanoyl-sn-glycerol => UDP + Monoglucosyl-1,2 dianteisoheptadecanoylglycerol  (cytosol)

67. anteisoheptadecanoyl-UDP-glucosyltransferase (diglucosyl)
   UDP-glucose + Monoglucosyl-1,2 dianteisoheptadecanoylglycerol => UDP + Diglucosyl-1,2 dianteisoheptadecanoylglycerol  (cytosol)

68. anteisoheptadecanoyl-lipoteichoic acid synthesis (n=24), linked, unsubstituted, EC 2.7.8.12
   24 CDPglycerol + Diglucosyl-1,2 dianteisoheptadecanoylglycerol <=> 24 CMP + 24 H+ + Anteisoheptadecanoyllipoteichoic acid (n=24), linked, unsubstituted  (cytosol)
   Genes: 575603_._3_._peg_._906

69. anteisoheptadecanoyl-lipoteichoic acid synthesis (n=24), linked, glucose substituted, EC 2.4.1.52
   24 UDP-glucose + Anteisoheptadecanoyllipoteichoic acid (n=24), linked, unsubstituted <=> 24 UDP + Anteisoheptadecanoyllipoteichoic acid (n=24), linked, glucose substituted  (cytosol)
   Genes: 575603_._3_._peg_._913

70. anteisoheptadecanoyl-lipoteichoic acid synthesis (n=24), unlinked, D-alanine substituted
   24 ATP + 24 D-Alanine + Anteisoheptadecanoyllipoteichoic acid (n=24), linked, unsubstituted => 24 PPi + 24 AMP + 48 H+ + Anteisoheptadecanoyllipoteichoic acid (n=24), linked, D-alanine substituted  (cytosol)
   Genes: 575603_._3_._peg_._1462 or 575603_._3_._peg_._1463

71. anteisoheptadecanoyl-lipoteichoic acid synthesis (n=24), linked, N-acetylglucosamine substituted, EC 2.7.8.-
   24 UDP-N-acetylglucosamine + Anteisoheptadecanoyllipoteichoic acid (n=24), linked, unsubstituted => 24 UDP + Anteisoheptadecanoyllipoteichoic acid (n=24), linked, N-acetyl-D-glucosamine  (cytosol)

72. Lysophospholipase L2 (2-acylglycerophosphotidate, n-C18:0), EC 3.1.1.5
   2 H+ + Glycerol-3-phosphate + ocdca => H2O + 2-octadecanoyl-sn-glycerol 3-phosphate  (cytosol)

73. Phospholipase A1 (phosphatidate, n-C18:0) (periplasm), EC 3.1.1.32
   H+ + ocdca + 2-octadecanoyl-sn-glycerol 3-phosphate => H2O + 1,2-dioctadecanoyl-sn-glycerol 3-phosphate  (cytosol)

74. CDP-diacylglycerol synthetase (n-C18:0), EC 2.7.7.41
   CTP + 1,2-dioctadecanoyl-sn-glycerol 3-phosphate <=> PPi + H+ + CDP-1,2-dioctadecanoylglycerol  (cytosol)
   Genes: 575603_._3_._peg_._226

75. diacylglycerol kinase (n-C18:0), EC 2.7.1.107
   ADP + 1,2-dioctadecanoyl-sn-glycerol 3-phosphate => ATP + 1,2-Diacyl-sn-glycerol dioctadecanoyl  (cytosol)

76. stearoyl-UDP-glucosyltransferase (monoglucosyl)
   UDP-glucose + 1,2-Diacyl-sn-glycerol dioctadecanoyl => UDP + Monoglucosyl-1,2 distearoylglycerol  (cytosol)

77. stearoyl-UDP-glucosyltransferase (diglucosyl)
   UDP-glucose + Monoglucosyl-1,2 distearoylglycerol => UDP + Diglucosyl-1,2 distearoylglycerol  (cytosol)

78. stearoyl-lipoteichoic acid synthesis (n=24), linked, unsubstituted, EC 2.7.8.12
   24 CDPglycerol + Diglucosyl-1,2 distearoylglycerol <=> 24 CMP + 24 H+ + Stearoyllipoteichoic acid (n=24), linked, unsubstituted  (cytosol)
   Genes: 575603_._3_._peg_._906

79. stearoyl-lipoteichoic acid synthesis (n=24), linked, glucose substituted, EC 2.4.1.52
   24 UDP-glucose + Stearoyllipoteichoic acid (n=24), linked, unsubstituted <=> 24 UDP + Stearoyllipoteichoic acid (n=24), linked, glucose substituted  (cytosol)
   Genes: 575603_._3_._peg_._913

80. stearoyl-lipoteichoic acid synthesis (n=24), unlinked, D-alanine substituted
   24 ATP + 24 D-Alanine + Stearoyllipoteichoic acid (n=24), linked, unsubstituted => 24 PPi + 24 AMP + 48 H+ + Stearoyllipoteichoic acid (n=24), linked, D-alanine substituted  (cytosol)
   Genes: 575603_._3_._peg_._1462 or 575603_._3_._peg_._1463

81. stearoyl-lipoteichoic acid synthesis (n=24), linked, N-acetylglucosamine substituted, EC 2.7.8.-
   24 UDP-N-acetylglucosamine + Stearoyllipoteichoic acid (n=24), linked, unsubstituted => 24 UDP + Stearoyllipoteichoic acid (n=24), linked, N-acetyl-D-glucosamine  (cytosol)

82. isoheptadecanoyl-glycerol-3-phosphate O-acyltransferase, EC 2.3.1.15
   Glycerol-3-phosphate + fa11coa => CoA + 1-isoheptadecanoyl-sn-glycerol 3-phosphate  (cytosol)

83. isoheptadecanoyl-1-acylglycerol-3-phosphate O-acyltransferase, EC 2.3.1.51
   fa11coa + 1-isoheptadecanoyl-sn-glycerol 3-phosphate => CoA + H+ + 1,2-diisoheptadecanoyl-sn-glycerol 3-phosphate  (cytosol)

84. isoheptadecanoyl-phosphatidate cytidylyltransferase, EC 2.7.7.41
   CTP + 1,2-diisoheptadecanoyl-sn-glycerol 3-phosphate <=> PPi + H+ + CDP-1,2-diisoheptadecanoylglycerol  (cytosol)
   Genes: 575603_._3_._peg_._226

85. isoheptadecanoyl-CDPdiacylglycerol-serine O-phosphatidyltransferase, EC 2.7.8.8
   L-Serine + CDP-1,2-diisoheptadecanoylglycerol => CMP + 2 H+ + Diisoheptadecanoylphosphatidylserine  (cytosol)

86. isoheptadecanoyl-phosphatidylserine decarboxylase, EC 4.1.1.65
   2 H+ + Diisoheptadecanoylphosphatidylserine => CO2 + Diisoheptadecanoylphosphatidylethanolamine  (cytosol)

87. isoheptadecanoyl-Diacylglycerol kinase, EC 2.7.1.107
   ADP + 1,2-diisoheptadecanoyl-sn-glycerol 3-phosphate => ATP + 1,2-Diisoheptadecanoyl-sn-glycerol  (cytosol)

88. isoheptadecanoyl-UDP-glucosyltransferase (monoglucosyl)
   UDP-glucose + 1,2-Diisoheptadecanoyl-sn-glycerol => UDP + Monoglucosyl-1,2 diisoheptadecanoylglycerol  (cytosol)

89. isoheptadecanoyl-UDP-glucosyltransferase (diglucosyl)
   UDP-glucose + Monoglucosyl-1,2 diisoheptadecanoylglycerol => UDP + Diglucosyl-1,2 diisoheptadecanoylglycerol  (cytosol)

90. isoheptadecanoyl-lipoteichoic acid synthesis (n=24), linked, unsubstituted, EC 2.7.8.12
   24 CDPglycerol + Diglucosyl-1,2 diisoheptadecanoylglycerol <=> 24 CMP + 24 H+ + Isoheptadecanoyllipoteichoic acid (n=24), linked, unsubstituted  (cytosol)
   Genes: 575603_._3_._peg_._906

91. isoheptadecanoyl-lipoteichoic acid synthesis (n=24), linked, glucose substituted, EC 2.4.1.52
   24 UDP-glucose + Isoheptadecanoyllipoteichoic acid (n=24), linked, unsubstituted <=> 24 UDP + Isoheptadecanoyllipoteichoic acid (n=24), linked, glucose substituted  (cytosol)
   Genes: 575603_._3_._peg_._913

92. isoheptadecanoyl-lipoteichoic acid synthesis (n=24), unlinked, D-alanine substituted
   24 ATP + 24 D-Alanine + Isoheptadecanoyllipoteichoic acid (n=24), linked, unsubstituted => 24 PPi + 24 AMP + 48 H+ + Isoheptadecanoyllipoteichoic acid (n=24), linked, D-alanine substituted  (cytosol)
   Genes: 575603_._3_._peg_._1462 or 575603_._3_._peg_._1463

93. isoheptadecanoyl-lipoteichoic acid synthesis (n=24), linked, N-acetylglucosamine substituted, EC 2.7.8.-
   24 UDP-N-acetylglucosamine + Isoheptadecanoyllipoteichoic acid (n=24), linked, unsubstituted => 24 UDP + Isoheptadecanoyllipoteichoic acid (n=24), linked, N-acetyl-D-glucosamine  (cytosol)

94. NADH dehydrogenase (menaquinone-8 & 0 protons), EC 1.6.5.3
   NADH + H+ + Menaquinone 8 => NAD + Menaquinol 8  (cytosol)
   Genes: 575603_._3_._peg_._493

95. quinone reductase, EC 1.6.5.2, 1.6.5.3
   NADH + H+ + 2-Demethylmenaquinone 8 => NAD + 2-Demethylmenaquinol 8  (cytosol)
   Genes: 575603_._3_._peg_._493

96. rxn02687, EC 1.1.1.379, 1.2.1.-
   NAD + (R)-Mandelate <=> NADH + H+ + Benzoylformate  (cytosol)
   Genes: 575603_._3_._peg_._499

97. 2-Aryl-2-methylmalonate carboxy-lyase, EC 4.1.1.76
   H+ + 2-Aryl-2-methylmalonate <=> CO2 + 2-Arylpropionate  (cytosol)
   Genes: 575603_._3_._peg_._1137

98. ATP:sedoheptulose 1-phosphotransferase, EC 2.7.1.3
   ATP + Volemulose <=> ADP + Sedoheptulose 1-phosphate  (cytosol)
   Genes: 575603_._3_._peg_._1585

99. reduced-riboflavin:NAD+ oxidoreductase, EC 1.5.1.30, 1.5.1.41
   NADH + 2 H+ + Riboflavin <=> NAD + Reduced riboflavin  (cytosol)
   Genes: 575603_._3_._peg_._171

100. NAD kinase (dTTP), EC 2.7.1.23
   NAD + TTP <=> NADP + H+ + dTDP  (cytosol)
   Genes: 575603_._3_._peg_._773

101. methionyl aminopeptidase
   H2O + gly-pro-L => Glycine + L-Proline  (cytosol)
   Genes: 575603_._3_._peg_._121 or 575603_._3_._peg_._167

102. isotetradecanoyl-phosphatidate cytidylyltransferase, EC 2.7.7.41
   CTP + 1,2-diisotetradecanoyl-sn-glycerol 3-phosphate <=> PPi + H+ + CDP-1,2-diisotetradecanoylglycerol  (cytosol)
   Genes: 575603_._3_._peg_._226

103. lactate oxidation, EC 1.1.2.3
   L-Lactate + Ubiquinone-8 => Pyruvate + Ubiquinol-8  (cytosol)
   Genes: 575603_._3_._peg_._1116 or 575603_._3_._peg_._1413 or 575603_._3_._peg_._267 or 575603_._3_._peg_._919

104. Citramalyl-CoA hydro-lyase, EC 4.2.1.56
   Citramalyl-CoA <=> H2O + Itaconyl-CoA  (cytosol)
   Genes: 575603_._3_._peg_._369

105. Biuret amidohydrolase, EC 3.5.1.84
   H2O + H+ + Biuret <=> CO2 + NH3 + Urea  (cytosol)
   Genes: 575603_._3_._peg_._1407 or 575603_._3_._peg_._605

106. Undecaprenyl-diphospho-N-acetylmuramoyl-(N-acetylglucosamine)-, EC 6.3.1.2
   ATP + NH3 + Undecaprenyl-diphospho-N-acetylmuramoyl-(N-acetylglucosamine)-L-alanyl-D-glutamyl-L-lysyl-D-alanyl-D-alanine => ADP + Phosphate + H+ + Undecaprenyl-diphospho-N-acetylmuramoyl-(N-acetylglucosamine)-L-alanyl-D-glutaminyl-L-lysyl-D-alanyl-D-alanine  (cytosol)
   Genes: 575603_._3_._peg_._799

107. guanylate kinase (GMP:dATP)
   H+ + dATP + GMP <=> GDP + dADP  (cytosol)
   Genes: 575603_._3_._peg_._178

108. rxn03282, EC 1.1.1.1
   NAD + 5beta-Cholestane-3alpha,7alpha,26-triol <=> NADH + H+ + 3alpha,7alpha-Dihydroxy-5beta-cholestan-26-al  (cytosol)
   Genes: 575603_._3_._peg_._937

109. Isomaltose 6-alpha-D-glucanohydrolase, EC 3.2.1.10
   H2O + Brachiose => 2 D-Glucose  (cytosol)
   Genes: 575603_._3_._peg_._1169

110. Maltodextrin glucosidase (maltopentaose)
   H2O + Maltopentaose <=> D-Glucose + Maltotetraose  (cytosol)
   Genes: 575603_._3_._peg_._1169

111. Maltodextrin glucosidase (maltohexaose)
   H2O + Maltohexaose <=> D-Glucose + Maltopentaose  (cytosol)
   Genes: 575603_._3_._peg_._1169

112. Maltodextrin glucosidase (maltotetraose)
   H2O + Maltotetraose <=> D-Glucose + Amylotriose  (cytosol)
   Genes: 575603_._3_._peg_._1169

113. D-glucose aldose-ketose-isomerase, EC 5.3.1.5
   D-Glucose <=> D-Fructose  (cytosol)
   Genes: 575603_._3_._peg_._677

114. ATP:D-fructose 6-phosphotransferase, EC 2.7.1.1, 2.7.1.4
   ATP + D-Fructose <=> ADP + H+ + D-fructose-6-phosphate  (cytosol)
   Genes: 575603_._3_._peg_._1367

115. ITP:D-fructose-6-phosphate 1-phosphotransferase, EC 2.7.1.11
   ITP + D-fructose-6-phosphate <=> H+ + IDP + D-fructose-1,6-bisphosphate  (cytosol)
   Genes: 575603_._3_._peg_._1414 or 575603_._3_._peg_._1415

116. UTP:D-fructose-6-phosphate 1-phosphotransferase, EC 2.7.1.11
   UTP + D-fructose-6-phosphate <=> UDP + H+ + D-fructose-1,6-bisphosphate  (cytosol)
   Genes: 575603_._3_._peg_._1414 or 575603_._3_._peg_._1415

117. ADP:D-fructose-6-phosphate 1-phosphotransferase, EC 2.7.1.146
   ADP + D-fructose-6-phosphate <=> AMP + 2 H+ + D-fructose-1,6-bisphosphate  (cytosol)
   Genes: 575603_._3_._peg_._102

118. CTP:D-fructose-6-phosphate 1-phosphotransferase, EC 2.7.1.11
   CTP + D-fructose-6-phosphate <=> H+ + CDP + D-fructose-1,6-bisphosphate  (cytosol)
   Genes: 575603_._3_._peg_._1414 or 575603_._3_._peg_._1415